One subsystem of blankName (saracardoso/Metabolic_Models), a genome-scale metabolic model of Homo sapiens: 42 reactions and 52 genes.

- 2-oxoadipate + CoA + NAD+ → CO2 + glutaryl-CoA + NADH in the mitochondria. MAR04239 (EC 1.2.4.2), encoded by DLD and OGDH and DLST. PMID 10676873.
- FAD + glutaryl-CoA → FADH2 + Trans-Delta-2-Glutaryl Coenzyme A in the mitochondria. Acyl Coenzyme A Dehydrogenase for Glutaryl Coenzyme A, Forming Trans-Delta-2-Glutaryl Coenzyme A, no gene assigned. PMID 16573641, 18348873, 16111821.
- H2O + Trans-Delta-2-Glutaryl Coenzyme A → 3-Hydroxy-Glutaryl Coenzyme A in the mitochondria. Acyl Coenzyme A Dehydrogenase for Glutaryl Coenzyme A, Forming 3-Hydroxy-Glutaryl Coenzyme A, no gene assigned. PMID 16573641, 18348873, 16111821.
- H2O + 3-Hydroxy-Glutaryl Coenzyme A → CoA + H+ + 3-Hydroxy-Glutarate in the mitochondria. Formation of 3-Hydroxy-Glutarate, no gene assigned. PMID 16573641, 18348873, 16111821.
- FAD + glutaryl-CoA → FADH2 + Glutaconyl Coenzyme A in the mitochondria. Formation of Glutaconyl Coenzyme A, no gene assigned. PMID 16573641, 18348873, 16111821, 15922108.
- H2O + Glutaconyl Coenzyme A → CoA + H+ + Glutaconate in the mitochondria. Formation of Glutaconic Acid, no gene assigned. PMID 16573641, 18348873, 16111821, 15922108.
- 2-oxoadipate + glutamate ⇌ AKG + L-2-aminoadipate in the cytosol. MAR04596 (EC 2.6.1.39), encoded by AADAT. PMID 8087205.
- AKG + N6,N6,N6-trimethyl-L-lysine + O2 → 3-hydroxy-N6,N6,N6-trimethyl-L-lysine + CO2 + succinate in the cytosol. MAR06979 (EC 1.14.11.8), encoded by TMLHE.
- 3-hydroxy-N6,N6,N6-trimethyl-L-lysine + H+ → 4-trimethylammoniobutanal + glycine in the cytosol. MAR06980 (EC 2.1.2.1), encoded by SHMT2.
- 4-trimethylammoniobutanal + H2O + NAD+ → gamma-butyrobetaine + 2 H+ + NADH in the cytosol. MAR06981 (EC 1.2.1.47), encoded by ALDH9A1.
- AKG + gamma-butyrobetaine + O2 → CO2 + L-carnitine + succinate in the cytosol. MAR06982 (EC 1.4.11.1), encoded by BBOX1.
- [protein]-L-lysine + AKG + O2 → CO2 + procollagen-5-hydroxy-L-lysine + succinate in the cytosol. MAR06983 (EC 1.14.11.4), encoded by PLOD1 or PLOD3 or PLOD2 or CERCAM.
- procollagen-5-hydroxy-L-lysine + UDP-galactose → 5-(D-galactosyloxy)-L-lysine-procollagen + H+ + UDP in the cytosol. MAR06984 (EC 2.4.1.50), encoded by PLOD3 or COLGALT1 or COLGALT2.
- 5-(D-galactosyloxy)-L-lysine-procollagen + UDP-glucose → 1,2-D-glucosyl-5-D-(galactosyloxy)-L-lysine-procollagen + H+ + UDP in the cytosol. MAR06985 (EC 2.4.1.66), encoded by PLOD3.
- 2-oxoadipate + H+ + lipoamide → CO2 + S-glutaryldihydrolipoamide in the mitochondria. MAR04599 (EC 1.2.4.2), encoded by OGDH or DHTKD1 or OGDHL. PMID 10676873.
- CoA + S-glutaryldihydrolipoamide → dihydrolipoamide + glutaryl-CoA in the mitochondria. MAR06415 (EC 2.3.1.61), encoded by DLST. PMID 9620315.
- 1-piperideine-6-carboxylate + H+ + H2O ⇌ 2-aminoadipate 6-semialdehyde in the cytosol. MAR04740 (EC 1.14.17.1), no gene assigned. PMID 3443096, 3443096, 7759508, 7759508, 9763470, 3443096, 7759508, 3443096, 9763470, 7759508, 3443096, 9763470, 7759508, 9763470, 3443096, 9763470, 7759508, 3443096, 3443096, 9763470, 7759508, 9763470, 7759508, 3443096, 9763470, 7759508, 3443096, 9763470, 7759508, 9763470.
- 2-aminoadipate 6-semialdehyde + H2O + NAD+ → 2 H+ + L-2-aminoadipate + NADH in the cytosol. MAR04737 (EC 1.2.1.31), encoded by ALDH7A1. PMID 2160277.
- H2O + lysine + O2 → 6-amino-2-oxohexanoate + H+ + H2O2 + NH3 in the peroxisome. MAR08017, no gene assigned.
- 6-amino-2-oxohexanoate → delta1-piperideine-2-carboxylate + H2O in the peroxisome. MAR08018, no gene assigned.
- delta1-piperideine-2-carboxylate + H+ + NADH → L-pipecolate + NAD+ in the peroxisome. MAR08019, no gene assigned.
- L-pipecolate + O2 → 1-piperideine-6-carboxylate + H+ + H2O2 in the peroxisome. MAR08021 (EC 1.5.3.1, 1.5.3.7), encoded by PIPOX.
- [protein]-L-lysine + SAM → H+ + histone-N6-methyl-L-lysine + SAH in the nucleus. MAR08025 (EC 2.1.1.43), encoded by (KMT2C and KMT2B) or (KMT2C and KMT2D) or KMT2E or SETD1A or SUV39H1 or DOT1L or EZH2 or EZH1 or NSD2 or KMT5B or ASH1L or KMT2A or KMT5C or SETDB2 or SETD1B or SETDB1 or SETD7 or NSD3 or SUV39H2 or NSD1 or SETMAR or EHMT1 or SETD2 or KMT5A or EHMT2.
- H+ + histone-N6-methyl-L-lysine + SAH ⇌ histone-L-lysine + SAM in the nucleus. MAR04241 (EC 2.1.1.43), encoded by (KMT2C and KMT2B) or (KMT2C and KMT2D) or KMT2E or SETD1A or SUV39H1 or DOT1L or EZH2 or EZH1 or NSD2 or KMT5B or ASH1L or KMT2A or KMT5C or SETDB2 or SETD1B or SETDB1 or SETD7 or NSD3 or SUV39H2 or NSD1 or SETMAR or EHMT1 or SETD2 or KMT5A or SMYD3 or EHMT2.
- histone-N6-methyl-L-lysine + SAM → [protein]-N6,N6-dimethyl-L-lysine + H+ + SAH in the nucleus. MAR08026 (EC 2.1.1.43), encoded by (KMT2C and KMT2B) or (KMT2C and KMT2D) or KMT2E or SETD1A or SUV39H1 or DOT1L or EZH2 or EZH1 or NSD2 or KMT5B or ASH1L or KMT2A or KMT5C or SETDB2 or SETD1B or SETDB1 or SETD7 or NSD3 or SUV39H2 or NSD1 or SETMAR or EHMT1 or SETD2 or KMT5A or EHMT2.
- [protein]-N6,N6-dimethyl-L-lysine + SAM → [protein]-N6,N6,N6-trimethyl-L-lysine + H+ + SAH in the nucleus. MAR08027 (EC 2.1.1.43), encoded by (KMT2C and KMT2B) or (KMT2C and KMT2D) or KMT2E or SETD1A or SUV39H1 or DOT1L or EZH2 or EZH1 or NSD2 or KMT5B or ASH1L or KMT2A or KMT5C or SETDB2 or SETD1B or SETDB1 or SETD7 or NSD3 or SUV39H2 or NSD1 or SETMAR or EHMT1 or SETD2 or KMT5A or EHMT2.
- [protein]-N6,N6,N6-trimethyl-L-lysine + H2O → H+ + N6,N6,N6-trimethyl-L-lysine + [protein] in the endoplasmic reticulum. MAR08029 (EC 3.4.21.89, 3.4.-.-), encoded by SPCS1 and SPCS2 and SPCS3 and SEC11A and SEC11C.
- H+ + 3-hydroxy-N6,N6,N6-trimethyl-L-lysine → glycine + 4-trimethylammoniobutanal in the mitochondria. Glycine Hydroxymethyltransferase, Mitochondrial (EC 2.1.2.1), encoded by SHMT2. PMID 627563.
- 2-oxoadipate + H+ + NADH ⇌ NAD+ + 2-Hydroxyadipic Acid in the cytosol. Hydroxylation of 2-Oxoadipate (EC 1.1.1.172), no gene assigned. PMID 21962087.
- H2O + Acetyl-L-Lysine ⇌ acetate + lysine in the cytosol. Hydrolysis of Acetyl-Lysine (EC 3.5.1.17), no gene assigned. PMID 21962087.
- [protein] + lysine → [protein]-L-lysine + H2O in the cytosol. MAR06974, no gene assigned.
- [protein]-L-lysine + SAM → [protein]-N6-methyl-L-lysine + H+ + SAH in the cytosol. MAR06975 (EC 2.1.1.43), encoded by (KMT2C and KMT2B) or (KMT2C and KMT2D) or KMT2E or SETD1A or SUV39H1 or DOT1L or NSD2 or KMT5B or ASH1L or KMT2A or KMT5C or SETDB2 or SETD1B or SETDB1 or SETD7 or NSD3 or SUV39H2 or NSD1 or SETMAR or EHMT1 or SETD2 or KMT5A or SMYD3 or EHMT2.
- [protein]-N6-methyl-L-lysine + SAM → [protein]-N6,N6-dimethyl-L-lysine + H+ + SAH in the cytosol. MAR06976 (EC 2.1.1.43), encoded by (KMT2C and KMT2B) or (KMT2C and KMT2D) or KMT2E or SETD1A or SUV39H1 or DOT1L or NSD2 or KMT5B or ASH1L or KMT2A or KMT5C or SETDB2 or SETD1B or SETDB1 or SETD7 or NSD3 or SUV39H2 or NSD1 or SETMAR or EHMT1 or SETD2 or KMT5A or SMYD3 or EHMT2.
- [protein]-N6,N6-dimethyl-L-lysine + SAM → [protein]-N6,N6,N6-trimethyl-L-lysine + H+ + SAH in the cytosol. MAR06977 (EC 2.1.1.43), encoded by (KMT2C and KMT2B) or (KMT2C and KMT2D) or KMT2E or SETD1A or SUV39H1 or DOT1L or NSD2 or KMT5B or ASH1L or KMT2A or KMT5C or SETDB2 or SETD1B or SETDB1 or SETD7 or NSD3 or SUV39H2 or NSD1 or SETMAR or EHMT1 or SETD2 or KMT5A or SMYD3 or EHMT2.
- [protein]-N6,N6,N6-trimethyl-L-lysine + H2O → [protein] + H+ + N6,N6,N6-trimethyl-L-lysine in the cytosol. MAR06978 (EC 3.4.21.89, 3.4.-.-), encoded by SPCS1 and SPCS2 and SPCS3 and SEC11A and SEC11C.
- carbamoyl-phosphate + lysine ⇌ H+ + Pi + Homocitrulline in the cytosol. Formation of Homocitrulline (EC 2.1.3.8), no gene assigned. PMID 21962087.
- acetyl-CoA + lysine → CoA + H+ + Acetyl-L-Lysine in the mitochondria. Acetylation of Lysine, no gene assigned. PMID 21962087.
- AKG + H+ + lysine + NADPH → H2O + NADP+ + saccharopine in the mitochondria. MAR04288 (EC 1.5.1.8), encoded by AASS.
- H2O + NAD+ + saccharopine → 2-aminoadipate 6-semialdehyde + glutamate + H+ + NADH in the mitochondria. MAR04667 (EC 1.5.1.9), encoded by AASS or SCCPDH. PMID 235294, 4774398.
- 2-aminoadipate 6-semialdehyde + H2O + NAD+ → 2 H+ + L-2-aminoadipate + NADH in the mitochondria. MAR04739 (EC 1.2.1.31), encoded by ALDH7A1.
- 2-oxoadipate + glutamate ⇌ AKG + L-2-aminoadipate in the mitochondria. MAR04597 (EC 2.6.1.39), encoded by AADAT. PMID 8087205.
- H2O + NADP+ + saccharopine → 2-aminoadipate 6-semialdehyde + glutamate + H+ + NADPH in the mitochondria. MAR04668 (EC 1.5.1.10), encoded by AASS. PMID 2117549.

Genes: DLD, OGDH, DLST, KMT2C, KMT2B, KMT2D, KMT2E, SETD1A, SUV39H1, DOT1L, EZH2, EZH1, NSD2, KMT5B, ASH1L, KMT2A, KMT5C, SETDB2, SETD1B, SETDB1, SETD7, NSD3, SUV39H2, NSD1, SETMAR, EHMT1, SETD2, KMT5A, SMYD3, EHMT2, AASS, AADAT, DHTKD1, OGDHL, SCCPDH, ALDH7A1, SPCS1, SPCS2, SPCS3, SEC11A, SEC11C, TMLHE, SHMT2, ALDH9A1, BBOX1, PLOD1, PLOD3, PLOD2, CERCAM, COLGALT1, COLGALT2, PIPOX

Subsystem: Lysine metabolism